EMBL GEMs Mycobacterium smegmatis str MC2 155: Oxidative Phosphorylation
Organism: Mycobacterium smegmatis str MC2 155
21 reactions and 39 genes.
The model file names no subsystems; reactions are grouped by the subsystem or pathway that their identifiers have in BiGG, VMH, KEGG or MetaCyc, so a group may be only a fragment of its pathway.

- Ubiquinone-8 [cytosol] + D-Glucose [periplasm] + H2O [periplasm] => Ubiquinol-8 [cytosol] + D-Gluconate [periplasm] + H+ [periplasm]. Glucose dehydrogenase (ubiquinone-8 as acceptor) (periplasm), encoded by YP_885606.1.
- L-Lactate + Ubiquinone-8 => Pyruvate + Ubiquinol-8 in the cytosol. L-Lactate dehydrogenase (ubiquinone) (EC 1.1.2.3), encoded by YP_888251.1 or (YP_885004.1 and YP_885005.1 and YP_885006.1).
- H2O + Pyruvate + Ubiquinone-8 => Acetate + CO2 + Ubiquinol-8 in the cytosol. Pyruvate oxidase, encoded by YP_888253.1.
- H+ + Nicotinamide adenine dinucleotide - reduced + Ubiquinone-8 => Nicotinamide adenine dinucleotide + Ubiquinol-8 in the cytosol. NADH dehydrogenase (ubiquinone-8 ), encoded by YP_887761.1 or YP_887924.1.
- 2-Demethylmenaquinone 8 + H+ + Nicotinamide adenine dinucleotide - reduced => 2-Demethylmenaquinol 8 + Nicotinamide adenine dinucleotide in the cytosol. NADH dehydrogenase (demethylmenaquinone-8 & 0 protons), encoded by YP_887761.1 or YP_887924.1.
- H+ + Nicotinamide adenine dinucleotide phosphate - reduced + Ubiquinone-8 => Nicotinamide adenine dinucleotide phosphate + Ubiquinol-8 in the cytosol. NADPH Quinone Reductase (Ubiquinone-8), encoded by YP_887421.1 or YP_888426.1.
- Nicotinamide adenine dinucleotide + Nicotinamide adenine dinucleotide phosphate - reduced => Nicotinamide adenine dinucleotide - reduced + Nicotinamide adenine dinucleotide phosphate in the cytosol. NAD transhydrogenase (EC 1.6.1.3), encoded by YP_887079.1 or (YP_884525.1 and YP_884526.1) or (YP_884566.1 and YP_884567.1 and YP_884568.1).
- 2 H+ [cytosol] + Nitrate [cytosol] + Ubiquinol-8 [cytosol] => H2O [cytosol] + Nitrite [cytosol] + Ubiquinone-8 [cytosol] + 2 H+ [extracellular space]. Nitrate reductase (Ubiquinol-8), encoded by YP_889383.1 and YP_889384.1 and YP_889385.1 and YP_889386.1.
- 5 H+ + 3 Nicotinamide adenine dinucleotide - reduced + Nitrite => 2 H2O + 3 Nicotinamide adenine dinucleotide + Ammonium in the cytosol. Nitrite Reductase (NADH) (EC 1.7.1.4), encoded by YP_884840.1 and YP_884841.1 and YP_888799.1.
- H+ + Nicotinamide adenine dinucleotide phosphate - reduced + Ubiquinone => Nicotinamide adenine dinucleotide phosphate + Ubiquinol in the cytosol. QRr, encoded by YP_890576.1.
- Nicotinamide adenine dinucleotide - reduced [cytosol] + Nicotinamide adenine dinucleotide phosphate [cytosol] + 2 H+ [extracellular space] => 2 H+ [cytosol] + Nicotinamide adenine dinucleotide [cytosol] + Nicotinamide adenine dinucleotide phosphate - reduced [cytosol]. NAD(P) transhydrogenase (EC 1.6.1.1), encoded by YP_884525.1 and YP_884526.1.
- Nicotinamide adenine dinucleotide - reduced [cytosol] + Nicotinamide adenine dinucleotide phosphate [cytosol] + 2 H+ [periplasm] => 2 H+ [cytosol] + Nicotinamide adenine dinucleotide [cytosol] + Nicotinamide adenine dinucleotide phosphate - reduced [cytosol]. NAD(P) transhydrogenase (periplasm) (EC 1.6.1.1), encoded by YP_884525.1 and YP_884526.1.
- H+ + Nicotinamide adenine dinucleotide phosphate - reduced + Oxidized thioredoxin => Nicotinamide adenine dinucleotide phosphate + Reduced thioredoxin in the cytosol. Thioredoxin reductase (NADPH) (EC 1.8.1.9), encoded by YP_885898.1 or YP_886168.1 or YP_887453.1 or YP_888580.1 or YP_891127.1.
- L-Carnitine + Crotonobetainyl-CoA <=> L-Carnitinyl-CoA + Crotonobetaine in the cytosol. Crotonobetainyl-CoA: carnitine CoA transferase (EC 2.8.3.21), encoded by YP_889134.1.
- L-Carnitinyl-CoA <=> Crotonobetainyl-CoA + H2O in the cytosol. Carnityl-CoA dehydratse (EC 4.2.1.149), encoded by YP_889444.1.
- 2 H+ [cytosol] + 2 Ferricytochrome c [cytosol] + Ubiquinol [cytosol] => 2 H+ [extracellular space] + 2 Ferrocytochrome c C42H53FeN8O6S2 [cytosol] + Ubiquinone [cytosol]. CYO1a, encoded by YP_888538.1 and YP_888539.1 and YP_888540.1.
- 0.5 O2 + 2 Ferrocytochrome c C42H53FeN8O6S2 => H2O + 2 Ferricytochrome c in the cytosol. CYO1b, encoded by YP_887420.1 and YP_888537.1 and YP_888545.1 and YP_888712.1.
- L-Lactate + Menaquinone 8 => Menaquinol 8 + Pyruvate in the cytosol. L-Lactate dehydrogenase (menaquinone) (EC 1.1.2.3), encoded by YP_888251.1 or (YP_885004.1 and YP_885005.1 and YP_885006.1).
- 2 H+ [cytosol] + Menaquinol 8 [cytosol] + Nitrate [cytosol] => H2O [cytosol] + Menaquinone 8 [cytosol] + Nitrite [cytosol] + 2 H+ [extracellular space]. Nitrate reductase (Menaquinol-8), encoded by YP_889383.1 and YP_889384.1 and YP_889385.1 and YP_889386.1.
- H+ + Menaquinone 8 + Nicotinamide adenine dinucleotide - reduced => Menaquinol 8 + Nicotinamide adenine dinucleotide in the cytosol. NADH dehydrogenase (menaquinone-8 & 0 protons), encoded by YP_886717.1 or YP_887761.1 or YP_887924.1.
- H+ + Menaquinone 8 + Nicotinamide adenine dinucleotide phosphate - reduced => Menaquinol 8 + Nicotinamide adenine dinucleotide phosphate in the cytosol. NADPH Quinone Reductase (Menaquinone-8), encoded by YP_886717.1.